GCF_016697325.1 (pascalaldo/bigg_models_data): Nucleotides and nucleic acids
Organism: an organism or community that the file does not name
7 reactions and 3 genes.
The model file names no subsystems; reactions are grouped by the subsystem or pathway that their identifiers have in BiGG, VMH, KEGG or MetaCyc, so a group may be only a fragment of its pathway.

- ATP + Deoxycytidine -> ADP + DCMP + H+ in the cytosol. Deoxycytidine kinase (EC 2.7.1.145, 2.7.1.213, 2.7.1.74), encoded by CLOINNGCF_016697325_20450. Rhea 46040, 46041; KEGG R01666; MetaNetX MNXR95433.
- GTP + NAD+ -> GDP + H+ + NADP+ in the cytosol. NAD kinase  GTP (EC 2.7.1.23), encoded by CLOINNGCF_016697325_11095. MetaNetX MNXR101883.
- DATP + NAD+ -> DADP + H+ + NADP+ in the cytosol. NAD kinase  dATP (EC 2.7.1.23), encoded by CLOINNGCF_016697325_11095. MetaNetX MNXR101884.
- DGTP + NAD+ -> DGDP + H+ + NADP+ in the cytosol. NAD kinase  dGTP (EC 2.7.1.23), encoded by CLOINNGCF_016697325_11095. MetaNetX MNXR101885.
- DCTP + NAD+ -> DCDP + H+ + NADP+ in the cytosol. NAD kinase  dCTP (EC 2.7.1.23), encoded by CLOINNGCF_016697325_11095. MetaNetX MNXR101886.
- DTTP + NAD+ -> DTDP + H+ + NADP+ in the cytosol. NAD kinase  dTTP (EC 2.7.1.23), encoded by CLOINNGCF_016697325_11095. MetaNetX MNXR101887.
- ATP + 2-(Formamido)-N1-(5-phospho-D-ribosyl)acetamidine -> ADP + 5-amino-1-(5-phospho-D-ribosyl)imidazole + H+ + Phosphate in the cytosol. Phosphoribosylaminoimidazole synthetase (EC 6.3.3.1), encoded by CLOINNGCF_016697325_11435. Rhea 23032, 23033; MetaNetX MNXR138720.